Reactions with no subsystem in Komagataella phaffii GS115 (part 43 of 115)
Subsystem of modelPP_galactosidase (edkerk/pcSecYeastSpecies), a genome-scale metabolic model of Komagataella phaffii GS115. It holds 18090 reactions and 849 genes.

8270. r_PAS_chr4_0821_subunit_degradation
   861 H2O + 861 ATP + PAS_chr4_0821_subunit => 861 H+ + 861 Phosphate + 15 L-Glutamine + 40 L-Glutamate + 861 ADP + 17 L-Methionine + 45 L-Serine + 43 L-Alanine + 43 L-Aspartate + 59 Glycine + 31 L-Asparagine + 33 L-Arginine + 9 L-Tryptophan + 28 L-Phenylalanine + 38 L-Lysine + 30 L-Tyrosine + 37 L-Threonine + 11 L-Cysteine + 49 L-Leucine + 23 L-Histidine + 36 L-Valine + 44 L-Proline + 33 L-Isoleucine  (cytoplasm)

8271. r_PAS_chr4_0830_SP_degradation
   27 H2O + 27 ATP + PAS_chr4_0830_sp => 27 H+ + 27 Phosphate + 27 ADP + L-Methionine + L-Serine + 4 L-Alanine + 5 Glycine + L-Asparagine + L-Lysine + 3 L-Leucine + 4 L-Valine + L-Isoleucine  (cytoplasm)

8272. r_PAS_chr4_0836_SP_degradation
   27 H2O + 27 ATP + PAS_chr4_0836_sp => 27 H+ + 27 Phosphate + 2 L-Glutamine + 2 L-Glutamate + 27 ADP + L-Methionine + 5 L-Serine + 2 L-Alanine + L-Aspartate + Glycine + L-Arginine + L-Tyrosine + 2 L-Threonine + L-Leucine + L-Valine + L-Isoleucine  (cytoplasm)

8273. r_PAS_chr4_0840_SP_degradation
   27 H2O + 27 ATP + PAS_chr4_0840_sp => 27 H+ + 27 Phosphate + L-Glutamine + 27 ADP + 2 L-Methionine + L-Phenylalanine + L-Lysine + 2 L-Tyrosine + L-Threonine + 6 L-Leucine + 3 L-Valine + L-Proline + 3 L-Isoleucine  (cytoplasm)

8274. r_PAS_chr4_0866_subunit_degradation
   536 H2O + 536 ATP + PAS_chr4_0866_subunit => 536 H+ + 536 Phosphate + 12 L-Glutamine + 17 L-Glutamate + 536 ADP + 3 L-Methionine + 38 L-Serine + 36 L-Alanine + 20 L-Aspartate + 19 Glycine + 12 L-Asparagine + 27 L-Arginine + 10 L-Tryptophan + 20 L-Phenylalanine + 17 L-Lysine + 15 L-Tyrosine + 23 L-Threonine + 7 L-Cysteine + 45 L-Leucine + 11 L-Histidine + 34 L-Valine + 20 L-Proline + 28 L-Isoleucine  (cytoplasm)

8275. r_PAS_chr4_0874_SP_degradation
   27 H2O + 27 ATP + PAS_chr4_0874_sp => 27 H+ + 27 Phosphate + 2 L-Glutamine + 27 ADP + L-Methionine + 3 L-Serine + 2 L-Asparagine + L-Arginine + 2 L-Phenylalanine + L-Tyrosine + L-Threonine + 3 L-Leucine + L-Valine + 4 L-Isoleucine  (cytoplasm)

8276. r_PAS_chr4_0877_SP_degradation
   27 H2O + 27 ATP + PAS_chr4_0877_sp => 27 H+ + 27 Phosphate + 2 L-Glutamine + 2 L-Glutamate + 27 ADP + 2 L-Methionine + 2 L-Serine + 2 L-Aspartate + 2 L-Asparagine + 2 L-Arginine + L-Tyrosine + 2 L-Threonine + 2 L-Proline + 2 L-Isoleucine  (cytoplasm)

8277. r_PAS_chr4_0892_subunit_degradation
   122 H2O + 122 ATP + PAS_chr4_0892_subunit => 122 H+ + 122 Phosphate + 6 L-Glutamine + 4 L-Glutamate + 122 ADP + 2 L-Methionine + 7 L-Serine + 9 L-Alanine + 8 L-Aspartate + 3 Glycine + 10 L-Asparagine + 4 L-Arginine + L-Tryptophan + 4 L-Phenylalanine + 8 L-Lysine + 3 L-Tyrosine + 3 L-Threonine + 12 L-Leucine + L-Histidine + 5 L-Valine + L-Proline + 4 L-Isoleucine  (cytoplasm)

8278. r_PAS_chr4_0906_subunit_degradation
   222 H2O + 222 ATP + PAS_chr4_0906_subunit => 222 H+ + 222 Phosphate + 3 L-Glutamine + 8 L-Glutamate + 222 ADP + 5 L-Methionine + 12 L-Serine + 7 L-Alanine + 10 L-Aspartate + 16 Glycine + 9 L-Asparagine + 6 L-Arginine + L-Tryptophan + 10 L-Phenylalanine + 10 L-Lysine + 7 L-Tyrosine + 9 L-Threonine + L-Cysteine + 15 L-Leucine + L-Histidine + 19 L-Valine + 10 L-Proline + 13 L-Isoleucine  (cytoplasm)

8279. r_PAS_chr4_0953_SP_degradation
   27 H2O + 27 ATP + PAS_chr4_0953_sp => 27 H+ + 27 Phosphate + L-Glutamine + 7 L-Glutamate + 27 ADP + L-Methionine + L-Serine + L-Alanine + L-Asparagine + 2 L-Phenylalanine + 2 L-Lysine + L-Threonine + L-Leucine + L-Histidine + 2 L-Valine  (cytoplasm)

8280. r_PAS_chr4_0960_subunit_degradation
   310 H2O + 310 ATP + PAS_chr4_0960_subunit => 310 H+ + 310 Phosphate + 9 L-Glutamine + 20 L-Glutamate + 310 ADP + 5 L-Methionine + 17 L-Serine + 14 L-Alanine + 18 L-Aspartate + 10 Glycine + 15 L-Asparagine + 12 L-Arginine + 3 L-Tryptophan + 8 L-Phenylalanine + 22 L-Lysine + 5 L-Tyrosine + 8 L-Threonine + L-Cysteine + 29 L-Leucine + L-Histidine + 17 L-Valine + 6 L-Proline + 20 L-Isoleucine  (cytoplasm)

8281. r_PAS_chr4_0994_SP_degradation
   27 H2O + 27 ATP + PAS_chr4_0994_sp => 27 H+ + 27 Phosphate + 27 ADP + L-Methionine + 3 L-Serine + L-Alanine + 5 Glycine + 2 L-Lysine + L-Tyrosine + L-Leucine + 5 L-Valine + 2 L-Isoleucine  (cytoplasm)

8282. sec_SRC_complex_formation
   PAS_chr2-1_0379_folding + PAS_chr2-1_0636_folding => sec_SRC_complex  (endoplasmic reticulum membrane)

8283. sec_SEC61C_complex_formation
   PAS_chr2-2_0210_folding + PAS_chr1-3_0202_folding + PAS_chr1-1_0023_folding => sec_SEC61C_complex  (endoplasmic reticulum membrane)

8284. sec_SSH1C_complex_formation
   PAS_chr2-2_0210_folding + PAS_chr1-1_0023_folding + PAS_chr1-4_0629_folding => sec_SSH1C_complex  (endoplasmic reticulum membrane)

8285. sec_SPC_complex_formation
   PAS_chr1-4_0187_folding + PAS_chr4_0874_folding + PAS_chr1-1_0491_folding + PAS_chr2-1_0589_folding => sec_SPC_complex  (endoplasmic reticulum membrane)

8286. sec_Get1_Get2_complex_formation
   PAS_chr4_0403_folding + PAS_chr3_0197_folding => sec_Get1_Get2_complex  (endoplasmic reticulum membrane)

8287. sec_Bst1p_complex_formation
   PAS_chr2-1_0699_folding => sec_Bst1p_complex  (endoplasmic reticulum membrane)

8288. sec_Per1p_complex_formation
   PAS_chr2-2_0114_folding => sec_Per1p_complex  (endoplasmic reticulum membrane)

8289. sec_Gup1p_complex_formation
   PAS_chr1-1_0069_folding => sec_Gup1p_complex  (endoplasmic reticulum membrane)

8290. sec_Cwh43p_Las21p_Mcd4p_complex_formation
   PAS_chr2-2_0076_folding + PAS_chr1-1_0123_folding + AT250_GQ_6805290_folding => sec_Cwh43p_Las21p_Mcd4p_complex  (endoplasmic reticulum membrane)

8291. sec_Ted1p_complex_formation
   PAS_chr3_0483_folding => sec_Ted1p_complex  (endoplasmic reticulum membrane)

8292. sec_OSTC_complex_formation
   PAS_chr1-4_0685_folding + PAS_chr2-1_0423_folding + PAS_chr1-3_0248_folding + PAS_chr2-2_0346_folding + PAS_chr3_0741_folding + PAS_chr3_1142_folding + PAS_chr4_0610_folding => sec_OSTC_complex  (endoplasmic reticulum membrane)

8293. sec_Cwh41p_complex_formation
   PAS_chr1-1_0215_folding => sec_Cwh41p_complex  (endoplasmic reticulum membrane)

8294. sec_Mns1p_complex_formation
   PAS_chr2-1_0753_folding => sec_Mns1p_complex  (endoplasmic reticulum membrane)

8295. sec_Kar2p_complex_formation
   PAS_chr2-1_0140_folding => sec_Kar2p_complex  (endoplasmic reticulum membrane)

8296. sec_Mnn2pA_complex_formation
   PAS_chr3_0370_folding => sec_Mnn2pA_complex  (Golgi membrane)

8297. AT250_GQ_6800866 folding into er
   AT250_GQ_6800866_peptide => AT250_GQ_6800866_folding  (endoplasmic reticulum)

8298. sec_Ypt1p_Uso1p_Bet3p_Bet5p_Trs20p_Trs23p_Trs31p_Trs33p_complex_formation
   PAS_chr3_1167_folding [vacuole] + PAS_chr4_0088_folding [cytoplasm] + PAS_chr1-3_0080_folding [Golgi] + PAS_chr2-2_0224_folding [endoplasmic reticulum] + AT250_GQ_6800866_folding [endoplasmic reticulum] + PAS_chr2-2_0180_folding [endoplasmic reticulum] + PAS_chr1-3_0091_folding [endoplasmic reticulum] + PAS_chr3_1098_folding [cytoplasm] => sec_Ypt1p_Uso1p_Bet3p_Bet5p_Trs20p_Trs23p_Trs31p_Trs33p_complex [Golgi membrane]

8299. AT250_GQ_6800866 Misfolding
   AT250_GQ_6800866_folding => AT250_GQ_6800866_misfolding  (endoplasmic reticulum)

8300. AT250_GQ_6800866 Misfolding
   AT250_GQ_6800866_misfolding => AT250_GQ_6800866_subunit  (endoplasmic reticulum)

8301. AT250_GQ_6801396 folding into n
   AT250_GQ_6801396_peptide => AT250_GQ_6801396_folding  (nucleus)

8302. AT250_GQ_6801396 Misfolding
   AT250_GQ_6801396_folding => AT250_GQ_6801396_misfolding  (nucleus)

8303. AT250_GQ_6801396 Misfolding
   AT250_GQ_6801396_misfolding => AT250_GQ_6801396_subunit  (nucleus)

8304. AT250_GQ_6804378 folding into erm
   AT250_GQ_6804378_peptide => AT250_GQ_6804378_folding  (endoplasmic reticulum membrane)

8305. AT250_GQ_6804378 Misfolding
   AT250_GQ_6804378_folding => AT250_GQ_6804378_misfolding  (endoplasmic reticulum membrane)

8306. AT250_GQ_6804378 Misfolding
   AT250_GQ_6804378_misfolding => AT250_GQ_6804378_subunit  (endoplasmic reticulum membrane)

8307. AT250_GQ_6805290_degradation_misfolding_c
   AT250_GQ_6805290_misfolding => AT250_GQ_6805290_subunit  (cytoplasm)

8308. r_AT250_GQ_6805290_subunit_degradation
   1067 H2O + 1067 ATP + AT250_GQ_6805290_subunit => 1067 H+ + 1067 Phosphate + 29 L-Glutamine + 32 L-Glutamate + 1067 ADP + 17 L-Methionine + 86 L-Serine + 37 L-Alanine + 39 L-Aspartate + 44 Glycine + 54 L-Asparagine + 18 L-Arginine + 13 L-Tryptophan + 66 L-Phenylalanine + 38 L-Lysine + 28 L-Tyrosine + 40 L-Threonine + 12 L-Cysteine + 119 L-Leucine + 21 L-Histidine + 49 L-Valine + 27 L-Proline + 53 L-Isoleucine  (cytoplasm)

8309. AT250 GQ 6805290 M8 GLNG Golgi N linked glycosylation I sec Och1p complex
   8 GDP-D-mannose + AT250_GQ_6805290_M8 => 8 GDP + AT250_GQ_6805290_M8_GNG_G1  (Golgi)

8310. AT250 GQ 6805290 M8 GLNG Golgi N linked glycosylation II sec MPOLI complex
   14.4 GDP-D-mannose + AT250_GQ_6805290_M8_GNG_G1 => 14.4 GDP + AT250_GQ_6805290_M8_GNG_G2  (Golgi)

8311. AT250 GQ 6805290 M8 GLNG Golgi N linked glycosylation III sec MPoLII complex
   48 GDP-D-mannose + AT250_GQ_6805290_M8_GNG_G2 => 48 GDP + AT250_GQ_6805290_M8_GNG_G3  (Golgi)

8312. AT250 GQ 6805290 M8 GLNG Golgi N linked glycosylation II sec Mnn2pA complex
   1.6 GDP-D-mannose + AT250_GQ_6805290_M8_GNG_G3 => 1.6 GDP + AT250_GQ_6805290_M8_GNG_G4  (Golgi)

8313. AT250_GQ_6805290_M8_GNG_G4 Mature
   AT250_GQ_6805290_M8_GNG_G4 => AT250_GQ_6805290_M8_GNG_G4_mature  (Golgi)

8314. AT250 GQ 6805290 M8 GLNG Golgi N linked glycosylation II sec Mnn2pB complex
   1.6 GDP-D-mannose + AT250_GQ_6805290_M8_GNG_G3 => 1.6 GDP + AT250_GQ_6805290_M8_GNG_G4  (Golgi)

8315. AT250 GQ 6805290 M8 GLNG Golgi N linked glycosylation II sec Mnn2pC complex
   1.6 GDP-D-mannose + AT250_GQ_6805290_M8_GNG_G3 => 1.6 GDP + AT250_GQ_6805290_M8_GNG_G4  (Golgi)

8316. PAS_FragB_0027_degradation_misfolding_c
   PAS_FragB_0027_misfolding => PAS_FragB_0027_subunit  (cytoplasm)

8317. r_PAS_FragB_0027_subunit_degradation
   1170 H2O + 1170 ATP + PAS_FragB_0027_subunit => 1170 H+ + 1170 Phosphate + 31 L-Glutamine + 76 L-Glutamate + 1170 ADP + 24 L-Methionine + 86 L-Serine + 40 L-Alanine + 64 L-Aspartate + 34 Glycine + 43 L-Asparagine + 32 L-Arginine + 7 L-Tryptophan + 38 L-Phenylalanine + 78 L-Lysine + 26 L-Tyrosine + 40 L-Threonine + 11 L-Cysteine + 111 L-Leucine + 11 L-Histidine + 56 L-Valine + 32 L-Proline + 61 L-Isoleucine  (cytoplasm)

8318. PAS FragB 0027 M8 GLNG Golgi N linked glycosylation I sec Och1p complex
   GDP-D-mannose + PAS_FragB_0027_M8 => GDP + PAS_FragB_0027_M8_GNG_G1  (Golgi)

8319. PAS FragB 0027 M8 GLNG Golgi N linked glycosylation II sec MPOLI complex
   1.8 GDP-D-mannose + PAS_FragB_0027_M8_GNG_G1 => 1.8 GDP + PAS_FragB_0027_M8_GNG_G2  (Golgi)

8320. PAS FragB 0027 M8 GLNG Golgi N linked glycosylation III sec MPoLII complex
   6 GDP-D-mannose + PAS_FragB_0027_M8_GNG_G2 => 6 GDP + PAS_FragB_0027_M8_GNG_G3  (Golgi)

8321. PAS FragB 0027 M8 GLNG Golgi N linked glycosylation II sec Mnn2pA complex
   0.2 GDP-D-mannose + PAS_FragB_0027_M8_GNG_G3 => 0.2 GDP + PAS_FragB_0027_M8_GNG_G4  (Golgi)

8322. PAS_FragB_0027_M8_GNG_G4 Mature
   PAS_FragB_0027_M8_GNG_G4 => PAS_FragB_0027_M8_GNG_G4_mature  (Golgi)

8323. PAS FragB 0027 M8 GNG G4 mature transportFromGolgiToOthercompartment
   PAS_FragB_0027_M8_GNG_G4_mature => PAS_FragB_0027_folding  (Golgi)

8324. sec_Apl6p_Aps3p_Apm3p_Apl5p_Vam3p_Clc1p_Chc1p_Arf1p_Swa2p_Vps1p_complex_formation
   PAS_chr1-4_0644_folding [cytoplasm] + PAS_chr2-2_0087_folding [Golgi] + PAS_chr2-2_0415_folding [cytoplasm] + PAS_chr3_0122_folding [cytoplasm] + PAS_chr2-1_0788_folding [cytoplasm] + PAS_FragB_0027_folding [Golgi] + PAS_chr2-2_0350_folding [vacuolar membrane] + PAS_chr1-4_0158_folding [cytoplasm] + PAS_chr1-4_0546_folding [cytoplasm] + PAS_chr4_0746_folding [cytoplasm] => sec_Apl6p_Aps3p_Apm3p_Apl5p_Vam3p_Clc1p_Chc1p_Arf1p_Swa2p_Vps1p_complex [cytoplasm]

8325. PAS FragB 0027 M8 GLNG Golgi N linked glycosylation II sec Mnn2pB complex
   0.2 GDP-D-mannose + PAS_FragB_0027_M8_GNG_G3 => 0.2 GDP + PAS_FragB_0027_M8_GNG_G4  (Golgi)

8326. PAS FragB 0027 M8 GLNG Golgi N linked glycosylation II sec Mnn2pC complex
   0.2 GDP-D-mannose + PAS_FragB_0027_M8_GNG_G3 => 0.2 GDP + PAS_FragB_0027_M8_GNG_G4  (Golgi)

8327. PAS FragB 0071 ERAD misfold sec Kar2p complex
   15 ATP + 15 H2O + PAS_FragB_0071 => 15 ADP + 15 Phosphate + 15 H+ + PAS_FragB_0071_misf  (endoplasmic reticulum)

8328. PAS_FragB_0071_ERAD2B
   PAS_FragB_0071_misf => PAS_FragB_0071_misf_G1  (endoplasmic reticulum)

8329. PAS_FragB_0071_ER no real function3
   PAS_FragB_0071_misf_G1 => PAS_FragB_0071_misf_G2  (endoplasmic reticulum)

8330. PAS_FragB_0071_ER no real function4
   PAS_FragB_0071_misf_G2 => PAS_FragB_0071_misf_G3  (endoplasmic reticulum)

8331. PAS FragB 0071 GPImisfoldII
   PAS_FragB_0071_misf_G3 => PAS_FragB_0071_misf_G4  (endoplasmic reticulum)

8332. PAS FragB 0071 sec Ubc6p Ubc7p Hrd1p Hrd3p Der1p complex
   PAS_FragB_0071_misf_G4 => PAS_FragB_0071_misf_G5  (endoplasmic reticulum)

8333. PAS_FragB_0071_ERADM2_sec_Ubc6p_Ubc7p_Doa10p_complex
   PAS_FragB_0071_misf_G4 => PAS_FragB_0071_misf_G5  (endoplasmic reticulum)

8334. PAS_FragB_0071_cycle_accumulation
   PAS_FragB_0071_misf => PAS_FragB_0071_misf2  (endoplasmic reticulum)

8335. PAS FragB 0071 cycle accumulation sec acc kar2p complex
   150 ATP + 150 H2O + PAS_FragB_0071_misf2 => 150 ADP + 150 Phosphate + 150 H+ + PAS_FragB_0071_misfolding_acc  (endoplasmic reticulum)

8336. PAS FragB 0071 ERAD sec Dsk2p Rad23p Uba1p complex
   PAS_FragB_0071_misf_G6 => PAS_FragB_0071_misfolding  (cytoplasm)

8337. PAS_FragB_0071_degradation_misfolding_c
   PAS_FragB_0071_misfolding => PAS_FragB_0071_subunit  (cytoplasm)

8338. r_PAS_FragB_0071_subunit_degradation
   737 H2O + 737 ATP + PAS_FragB_0071_subunit => 737 H+ + 737 Phosphate + 15 L-Glutamine + 30 L-Glutamate + 737 ADP + 11 L-Methionine + 55 L-Serine + 45 L-Alanine + 18 L-Aspartate + 35 Glycine + 24 L-Asparagine + 23 L-Arginine + 15 L-Tryptophan + 39 L-Phenylalanine + 16 L-Lysine + 17 L-Tyrosine + 33 L-Threonine + 5 L-Cysteine + 69 L-Leucine + 13 L-Histidine + 44 L-Valine + 19 L-Proline + 42 L-Isoleucine  (cytoplasm)

8339. PAS_FragB_0071_COPII_TransM_ERGL1B_sec_Sec12p_Sar1p_Sec23p_Sec24p_Bet1p_Bos1p_complex Pre budding complex forming for soluble proteins
   H2O + GTP + PAS_FragB_0071 => Phosphate + H+ + GDP + PAS_FragB_0071_COP_coated  (endoplasmic reticulum)

8340. PAS_FragB_0071_COPII_TransM_ERGL1B_sec_Sec12p_Sar1p_Shl23p_Lst1p_Bet1p_Bos1p_complex Pre budding complex forming for soluble proteins
   H2O + GTP + PAS_FragB_0071 => Phosphate + H+ + GDP + PAS_FragB_0071_COP_coated  (endoplasmic reticulum)

8341. PAS_FragB_0071 Mature
   PAS_FragB_0071 => PAS_FragB_0071_mature  (Golgi)

8342. PAS_chr1-1_0011_DSB_PDI_BIP_NEFS_complex Formation of folding complex with Kar2ATP and disulfide bond formation
   13.175 ATP + 13.175 H2O + PAS_chr1-1_0011 => 13.175 ADP + 13.175 Phosphate + 13.175 H+ + PAS_chr1-1_0011_Kar2ATPcplx  (endoplasmic reticulum)

8343. PAS chr1-1 0011 DSB ERAD sec Dsk2p Rad23p Uba1p complex
   PAS_chr1-1_0011_DSB_misf_G6 => PAS_chr1-1_0011_misfolding  (cytoplasm)

8344. PAS_chr1-1_0011_degradation_misfolding_c
   PAS_chr1-1_0011_misfolding => PAS_chr1-1_0011_subunit  (cytoplasm)

8345. r_PAS_chr1-1_0011_subunit_degradation
   659 H2O + 659 ATP + PAS_chr1-1_0011_subunit => 659 H+ + 659 Phosphate + 27 L-Glutamine + 35 L-Glutamate + 659 ADP + 3 L-Methionine + 37 L-Serine + 16 L-Alanine + 42 L-Aspartate + 27 Glycine + 38 L-Asparagine + 14 L-Arginine + 7 L-Tryptophan + 25 L-Phenylalanine + 38 L-Lysine + 21 L-Tyrosine + 21 L-Threonine + 10 L-Cysteine + 58 L-Leucine + 10 L-Histidine + 29 L-Valine + 19 L-Proline + 31 L-Isoleucine  (cytoplasm)

8346. PAS_chr1-1_0011_DSB Mature
   PAS_chr1-1_0011_DSB => PAS_chr1-1_0011_DSB_mature  (Golgi)

8347. PAS chr1-1 0023 ERAD misfold sec Kar2p complex
   2 ATP + 2 H2O + PAS_chr1-1_0023 => 2 ADP + 2 Phosphate + 2 H+ + PAS_chr1-1_0023_misf  (endoplasmic reticulum)

8348. PAS_chr1-1_0023_ERAD2B
   PAS_chr1-1_0023_misf => PAS_chr1-1_0023_misf_G1  (endoplasmic reticulum)

8349. PAS_chr1-1_0023_ER no real function3
   PAS_chr1-1_0023_misf_G1 => PAS_chr1-1_0023_misf_G2  (endoplasmic reticulum)

8350. PAS_chr1-1_0023_ER no real function4
   PAS_chr1-1_0023_misf_G2 => PAS_chr1-1_0023_misf_G3  (endoplasmic reticulum)

8351. PAS chr1-1 0023 GPImisfoldII
   PAS_chr1-1_0023_misf_G3 => PAS_chr1-1_0023_misf_G4  (endoplasmic reticulum)

8352. PAS chr1-1 0023 sec Ubc6p Ubc7p Hrd1p Hrd3p Der1p complex
   PAS_chr1-1_0023_misf_G4 => PAS_chr1-1_0023_misf_G5  (endoplasmic reticulum)

8353. PAS_chr1-1_0023_ERADM2_sec_Ubc6p_Ubc7p_Doa10p_complex
   PAS_chr1-1_0023_misf_G4 => PAS_chr1-1_0023_misf_G5  (endoplasmic reticulum)

8354. PAS_chr1-1_0023_cycle_accumulation
   PAS_chr1-1_0023_misf => PAS_chr1-1_0023_misf2  (endoplasmic reticulum)

8355. PAS chr1-1 0023 cycle accumulation sec acc kar2p complex
   20 ATP + 20 H2O + PAS_chr1-1_0023_misf2 => 20 ADP + 20 Phosphate + 20 H+ + PAS_chr1-1_0023_misfolding_acc  (endoplasmic reticulum)

8356. PAS chr1-1 0023 ERAD sec Dsk2p Rad23p Uba1p complex
   PAS_chr1-1_0023_misf_G6 => PAS_chr1-1_0023_misfolding  (cytoplasm)

8357. PAS_chr1-1_0023_degradation_misfolding_c
   PAS_chr1-1_0023_misfolding => PAS_chr1-1_0023_subunit  (cytoplasm)

8358. r_PAS_chr1-1_0023_subunit_degradation
   55 H2O + 55 ATP + PAS_chr1-1_0023_subunit => 55 H+ + 55 Phosphate + L-Glutamine + L-Glutamate + 55 ADP + 3 L-Methionine + L-Serine + L-Alanine + 4 Glycine + 2 L-Arginine + L-Phenylalanine + 5 L-Lysine + 3 L-Tyrosine + L-Threonine + L-Cysteine + 4 L-Leucine + L-Histidine + 8 L-Valine + 2 L-Proline + 5 L-Isoleucine  (cytoplasm)

8359. PAS_chr1-1_0023_COPII_TransM_ERGL1B_sec_Sec12p_Sar1p_Sec23p_Sec24p_Bet1p_Bos1p_complex Pre budding complex forming for soluble proteins
   H2O + GTP + PAS_chr1-1_0023 => Phosphate + H+ + GDP + PAS_chr1-1_0023_COP_coated  (endoplasmic reticulum)

8360. PAS_chr1-1_0023_COPII_TransM_ERGL1B_sec_Sec12p_Sar1p_Shl23p_Lst1p_Bet1p_Bos1p_complex Pre budding complex forming for soluble proteins
   H2O + GTP + PAS_chr1-1_0023 => Phosphate + H+ + GDP + PAS_chr1-1_0023_COP_coated  (endoplasmic reticulum)

8361. PAS_chr1-1_0023 Mature
   PAS_chr1-1_0023 => PAS_chr1-1_0023_mature  (Golgi)

8362. PAS chr1-1 0035 ERAD misfold sec Kar2p complex
   18 ATP + 18 H2O + PAS_chr1-1_0035 => 18 ADP + 18 Phosphate + 18 H+ + PAS_chr1-1_0035_misf  (endoplasmic reticulum)

8363. PAS_chr1-1_0035_ERAD2B
   PAS_chr1-1_0035_misf => PAS_chr1-1_0035_misf_G1  (endoplasmic reticulum)

8364. PAS_chr1-1_0035_ER no real function3
   PAS_chr1-1_0035_misf_G1 => PAS_chr1-1_0035_misf_G2  (endoplasmic reticulum)

8365. PAS_chr1-1_0035_ER no real function4
   PAS_chr1-1_0035_misf_G2 => PAS_chr1-1_0035_misf_G3  (endoplasmic reticulum)

8366. PAS chr1-1 0035 GPImisfoldII
   PAS_chr1-1_0035_misf_G3 => PAS_chr1-1_0035_misf_G4  (endoplasmic reticulum)

8367. PAS_chr1-1_0035_Survaliancecplx formation of misfoled protein_Yos9p_Hrd3p_Hrd1p_Usa1p_Der1p
   PAS_chr1-1_0035_misf_G4 => PAS_chr1-1_0035_misf_G5  (endoplasmic reticulum)

8368. PAS_chr1-1_0035_cycle_accumulation
   PAS_chr1-1_0035_misf => PAS_chr1-1_0035_misf2  (endoplasmic reticulum)

8369. PAS chr1-1 0035 cycle accumulation sec acc kar2p complex
   180 ATP + 180 H2O + PAS_chr1-1_0035_misf2 => 180 ADP + 180 Phosphate + 180 H+ + PAS_chr1-1_0035_misfolding_acc  (endoplasmic reticulum)

8370. PAS chr1-1 0035 ERAD sec Dsk2p Rad23p Uba1p complex
   PAS_chr1-1_0035_misf_G6 => PAS_chr1-1_0035_misfolding  (cytoplasm)

8371. PAS_chr1-1_0035_degradation_misfolding_c
   PAS_chr1-1_0035_misfolding => PAS_chr1-1_0035_subunit  (cytoplasm)

8372. r_PAS_chr1-1_0035_subunit_degradation
   887 H2O + 887 ATP + PAS_chr1-1_0035_subunit => 887 H+ + 887 Phosphate + 42 L-Glutamine + 51 L-Glutamate + 887 ADP + 5 L-Methionine + 80 L-Serine + 31 L-Alanine + 33 L-Aspartate + 23 Glycine + 51 L-Asparagine + 33 L-Arginine + 2 L-Tryptophan + 27 L-Phenylalanine + 32 L-Lysine + 20 L-Tyrosine + 30 L-Threonine + 4 L-Cysteine + 67 L-Leucine + 19 L-Histidine + 48 L-Valine + 44 L-Proline + 42 L-Isoleucine  (cytoplasm)

8373. PAS_chr1-1_0035_s_COPII_normal_ERGL1A_sec_Sec12p_Sar1p_Sec23p_Sec24p_Erv29p_Bet1p_Bos1p_complex Pre budding complex forming for soluble proteins
   H2O + GTP + PAS_chr1-1_0035 => Phosphate + H+ + GDP + PAS_chr1-1_0035_COP_coated  (endoplasmic reticulum)

8374. PAS_chr1-1_0035_s_COPII_normal_ERGL1A_sec_Sec12p_Sar1p_Shl23p_Lst1p_Erv29p_Bet1p_Bos1p_complex Pre budding complex forming for soluble proteins
   H2O + GTP + PAS_chr1-1_0035 => Phosphate + H+ + GDP + PAS_chr1-1_0035_COP_coated  (endoplasmic reticulum)

8375. PAS_chr1-1_0035 Mature
   PAS_chr1-1_0035 => PAS_chr1-1_0035_mature  (Golgi)

8376. PAS_chr1-1_0084_degradation_misfolding_c
   PAS_chr1-1_0084_misfolding => PAS_chr1-1_0084_subunit  (cytoplasm)

8377. r_PAS_chr1-1_0084_subunit_degradation
   687 H2O + 687 ATP + PAS_chr1-1_0084_subunit => 687 H+ + 687 Phosphate + 29 L-Glutamine + 49 L-Glutamate + 687 ADP + 6 L-Methionine + 45 L-Serine + 21 L-Alanine + 35 L-Aspartate + 19 Glycine + 19 L-Asparagine + 19 L-Arginine + 6 L-Tryptophan + 34 L-Phenylalanine + 37 L-Lysine + 15 L-Tyrosine + 26 L-Threonine + 4 L-Cysteine + 55 L-Leucine + 14 L-Histidine + 26 L-Valine + 30 L-Proline + 41 L-Isoleucine  (cytoplasm)

8378. PAS chr1-1 0084 OG M1 GLOG Golgi O linked manosylation I sec KTR complex
   4 GDP-D-mannose + PAS_chr1-1_0084_OG_M1 => 4 GDP + PAS_chr1-1_0084_OG_M1_GOG_G1  (Golgi)

8379. PAS_chr1-1_0084_OG_M1_GOG_G1 Mature
   PAS_chr1-1_0084_OG_M1_GOG_G1 => PAS_chr1-1_0084_OG_M1_GOG_G1_mature  (Golgi)

8380. PAS_chr1-1_0123_degradation_misfolding_c
   PAS_chr1-1_0123_misfolding => PAS_chr1-1_0123_subunit  (cytoplasm)

8381. r_PAS_chr1-1_0123_subunit_degradation
   1229 H2O + 1229 ATP + PAS_chr1-1_0123_subunit => 1229 H+ + 1229 Phosphate + 19 L-Glutamine + 38 L-Glutamate + 1229 ADP + 16 L-Methionine + 74 L-Serine + 65 L-Alanine + 41 L-Aspartate + 79 Glycine + 29 L-Asparagine + 40 L-Arginine + 20 L-Tryptophan + 57 L-Phenylalanine + 33 L-Lysine + 43 L-Tyrosine + 57 L-Threonine + 8 L-Cysteine + 115 L-Leucine + 24 L-Histidine + 79 L-Valine + 44 L-Proline + 66 L-Isoleucine  (cytoplasm)

8382. PAS chr1-1 0123 OG M1 M8 GLNG Golgi N linked glycosylation I sec Och1p complex
   2 GDP-D-mannose + PAS_chr1-1_0123_OG_M1_M8 => 2 GDP + PAS_chr1-1_0123_OG_M1_M8_GNG_G1  (Golgi)

8383. PAS chr1-1 0123 OG M1 M8 GLNG Golgi N linked glycosylation II sec MPOLI complex
   3.6 GDP-D-mannose + PAS_chr1-1_0123_OG_M1_M8_GNG_G1 => 3.6 GDP + PAS_chr1-1_0123_OG_M1_M8_GNG_G2  (Golgi)

8384. PAS chr1-1 0123 OG M1 M8 GLNG Golgi N linked glycosylation III sec MPoLII complex
   12 GDP-D-mannose + PAS_chr1-1_0123_OG_M1_M8_GNG_G2 => 12 GDP + PAS_chr1-1_0123_OG_M1_M8_GNG_G3  (Golgi)

8385. PAS chr1-1 0123 OG M1 M8 GLNG Golgi N linked glycosylation II sec Mnn2pA complex
   0.4 GDP-D-mannose + PAS_chr1-1_0123_OG_M1_M8_GNG_G3 => 0.4 GDP + PAS_chr1-1_0123_OG_M1_M8_GNG_G4  (Golgi)

8386. PAS chr1-1 0123 OG M1 M8 GNG G4 GLOG Golgi O linked manosylation I sec KTR complex
   2 GDP-D-mannose + PAS_chr1-1_0123_OG_M1_M8_GNG_G4 => 2 GDP + PAS_chr1-1_0123_OG_M1_M8_GNG_G4_GOG_G1  (Golgi)

8387. PAS_chr1-1_0123_OG_M1_M8_GNG_G4_GOG_G1 Mature
   PAS_chr1-1_0123_OG_M1_M8_GNG_G4_GOG_G1 => PAS_chr1-1_0123_OG_M1_M8_GNG_G4_GOG_G1_mature  (Golgi)

8388. PAS chr1-1 0123 OG M1 M8 GLNG Golgi N linked glycosylation II sec Mnn2pB complex
   0.4 GDP-D-mannose + PAS_chr1-1_0123_OG_M1_M8_GNG_G3 => 0.4 GDP + PAS_chr1-1_0123_OG_M1_M8_GNG_G4  (Golgi)

8389. PAS chr1-1 0123 OG M1 M8 GLNG Golgi N linked glycosylation II sec Mnn2pC complex
   0.4 GDP-D-mannose + PAS_chr1-1_0123_OG_M1_M8_GNG_G3 => 0.4 GDP + PAS_chr1-1_0123_OG_M1_M8_GNG_G4  (Golgi)

8390. PAS chr1-1 0237 ERAD misfold sec Kar2p complex
   9 ATP + 9 H2O + PAS_chr1-1_0237 => 9 ADP + 9 Phosphate + 9 H+ + PAS_chr1-1_0237_misf  (endoplasmic reticulum)

8391. PAS_chr1-1_0237_ERAD2B
   PAS_chr1-1_0237_misf => PAS_chr1-1_0237_misf_G1  (endoplasmic reticulum)

8392. PAS_chr1-1_0237_ER no real function3
   PAS_chr1-1_0237_misf_G1 => PAS_chr1-1_0237_misf_G2  (endoplasmic reticulum)

8393. PAS_chr1-1_0237_ER no real function4
   PAS_chr1-1_0237_misf_G2 => PAS_chr1-1_0237_misf_G3  (endoplasmic reticulum)

8394. PAS chr1-1 0237 GPImisfoldII
   PAS_chr1-1_0237_misf_G3 => PAS_chr1-1_0237_misf_G4  (endoplasmic reticulum)

8395. PAS_chr1-1_0237_Survaliancecplx formation of misfoled protein_Yos9p_Hrd3p_Hrd1p_Usa1p_Der1p
   PAS_chr1-1_0237_misf_G4 => PAS_chr1-1_0237_misf_G5  (endoplasmic reticulum)

8396. PAS_chr1-1_0237_cycle_accumulation
   PAS_chr1-1_0237_misf => PAS_chr1-1_0237_misf2  (endoplasmic reticulum)

8397. PAS chr1-1 0237 cycle accumulation sec acc kar2p complex
   90 ATP + 90 H2O + PAS_chr1-1_0237_misf2 => 90 ADP + 90 Phosphate + 90 H+ + PAS_chr1-1_0237_misfolding_acc  (endoplasmic reticulum)

8398. PAS chr1-1 0237 ERAD sec Dsk2p Rad23p Uba1p complex
   PAS_chr1-1_0237_misf_G6 => PAS_chr1-1_0237_misfolding  (cytoplasm)

8399. PAS_chr1-1_0237_degradation_misfolding_c
   PAS_chr1-1_0237_misfolding => PAS_chr1-1_0237_subunit  (cytoplasm)

8400. r_PAS_chr1-1_0237_subunit_degradation
   457 H2O + 457 ATP + PAS_chr1-1_0237_subunit => 457 H+ + 457 Phosphate + 13 L-Glutamine + 36 L-Glutamate + 457 ADP + 5 L-Methionine + 30 L-Serine + 16 L-Alanine + 23 L-Aspartate + 21 Glycine + 16 L-Asparagine + 12 L-Arginine + 2 L-Tryptophan + 17 L-Phenylalanine + 25 L-Lysine + 5 L-Tyrosine + 16 L-Threonine + 5 L-Cysteine + 43 L-Leucine + 9 L-Histidine + 19 L-Valine + 14 L-Proline + 26 L-Isoleucine  (cytoplasm)

8401. PAS_chr1-1_0237_s_COPII_normal_ERGL1A_sec_Sec12p_Sar1p_Sec23p_Sec24p_Erv29p_Bet1p_Bos1p_complex Pre budding complex forming for soluble proteins
   H2O + GTP + PAS_chr1-1_0237 => Phosphate + H+ + GDP + PAS_chr1-1_0237_COP_coated  (endoplasmic reticulum)

8402. PAS_chr1-1_0237_s_COPII_normal_ERGL1A_sec_Sec12p_Sar1p_Shl23p_Lst1p_Erv29p_Bet1p_Bos1p_complex Pre budding complex forming for soluble proteins
   H2O + GTP + PAS_chr1-1_0237 => Phosphate + H+ + GDP + PAS_chr1-1_0237_COP_coated  (endoplasmic reticulum)

8403. PAS_chr1-1_0237 Mature
   PAS_chr1-1_0237 => PAS_chr1-1_0237_mature  (Golgi)

8404. PAS_chr1-1_0237_mature_GLER3_final demand
   PAS_chr1-1_0237_mature => PAS_chr1-1_0237_folding  (endoplasmic reticulum)

8405. PAS chr1-1 0437 GPI G6 ERAD sec Dsk2p Rad23p Uba1p complex
   PAS_chr1-1_0437_GPI_G6_misf_G6 => PAS_chr1-1_0437_misfolding  (cytoplasm)

8406. PAS_chr1-1_0437_degradation_misfolding_c
   PAS_chr1-1_0437_misfolding => PAS_chr1-1_0437_subunit  (cytoplasm)

8407. r_PAS_chr1-1_0437_subunit_degradation
   293 H2O + 293 ATP + PAS_chr1-1_0437_subunit => 293 H+ + 293 Phosphate + 10 L-Glutamine + 11 L-Glutamate + 293 ADP + 4 L-Methionine + 19 L-Serine + 14 L-Alanine + 15 L-Aspartate + 11 Glycine + 12 L-Asparagine + 6 L-Arginine + 4 L-Tryptophan + 13 L-Phenylalanine + 14 L-Lysine + 9 L-Tyrosine + 14 L-Threonine + 4 L-Cysteine + 17 L-Leucine + 6 L-Histidine + 10 L-Valine + 17 L-Proline + 17 L-Isoleucine  (cytoplasm)

8408. PAS_chr1-1_0437_GPI_G6 Mature
   PAS_chr1-1_0437_GPI_G6 => PAS_chr1-1_0437_GPI_G6_mature  (Golgi)

8409. PAS_chr1-1_0491_degradation_misfolding_c
   PAS_chr1-1_0491_misfolding => PAS_chr1-1_0491_subunit  (cytoplasm)

8410. r_PAS_chr1-1_0491_subunit_degradation
   153 H2O + 153 ATP + PAS_chr1-1_0491_subunit => 153 H+ + 153 Phosphate + 4 L-Glutamine + 3 L-Glutamate + 153 ADP + 3 L-Methionine + 12 L-Serine + 5 L-Alanine + 3 L-Aspartate + 5 Glycine + 6 L-Asparagine + 2 L-Arginine + 2 L-Tryptophan + 12 L-Phenylalanine + 9 L-Lysine + 5 L-Tyrosine + 8 L-Threonine + 2 L-Cysteine + 11 L-Leucine + 4 L-Histidine + 6 L-Valine + 7 L-Proline + 10 L-Isoleucine  (cytoplasm)

8411. PAS chr1-1 0491 OG M1 GLOG Golgi O linked manosylation I sec KTR complex
   2 GDP-D-mannose + PAS_chr1-1_0491_OG_M1 => 2 GDP + PAS_chr1-1_0491_OG_M1_GOG_G1  (Golgi)

8412. PAS_chr1-1_0491_OG_M1_GOG_G1 Mature
   PAS_chr1-1_0491_OG_M1_GOG_G1 => PAS_chr1-1_0491_OG_M1_GOG_G1_mature  (Golgi)

8413. PAS chr1-3 0080 ERAD misfold sec Kar2p complex
   5 ATP + 5 H2O + PAS_chr1-3_0080 => 5 ADP + 5 Phosphate + 5 H+ + PAS_chr1-3_0080_misf  (endoplasmic reticulum)

8414. PAS_chr1-3_0080_ERAD2B
   PAS_chr1-3_0080_misf => PAS_chr1-3_0080_misf_G1  (endoplasmic reticulum)

8415. PAS_chr1-3_0080_ER no real function3
   PAS_chr1-3_0080_misf_G1 => PAS_chr1-3_0080_misf_G2  (endoplasmic reticulum)

8416. PAS_chr1-3_0080_ER no real function4
   PAS_chr1-3_0080_misf_G2 => PAS_chr1-3_0080_misf_G3  (endoplasmic reticulum)

8417. PAS chr1-3 0080 GPImisfoldII
   PAS_chr1-3_0080_misf_G3 => PAS_chr1-3_0080_misf_G4  (endoplasmic reticulum)

8418. PAS_chr1-3_0080_Survaliancecplx formation of misfoled protein_Yos9p_Hrd3p_Hrd1p_Usa1p_Der1p
   PAS_chr1-3_0080_misf_G4 => PAS_chr1-3_0080_misf_G5  (endoplasmic reticulum)

8419. PAS_chr1-3_0080_cycle_accumulation
   PAS_chr1-3_0080_misf => PAS_chr1-3_0080_misf2  (endoplasmic reticulum)

8420. PAS chr1-3 0080 cycle accumulation sec acc kar2p complex
   50 ATP + 50 H2O + PAS_chr1-3_0080_misf2 => 50 ADP + 50 Phosphate + 50 H+ + PAS_chr1-3_0080_misfolding_acc  (endoplasmic reticulum)

8421. PAS chr1-3 0080 ERAD sec Dsk2p Rad23p Uba1p complex
   PAS_chr1-3_0080_misf_G6 => PAS_chr1-3_0080_misfolding  (cytoplasm)

8422. PAS_chr1-3_0080_degradation_misfolding_c
   PAS_chr1-3_0080_misfolding => PAS_chr1-3_0080_subunit  (cytoplasm)

8423. r_PAS_chr1-3_0080_subunit_degradation
   247 H2O + 247 ATP + PAS_chr1-3_0080_subunit => 247 H+ + 247 Phosphate + 5 L-Glutamine + 16 L-Glutamate + 247 ADP + 5 L-Methionine + 9 L-Serine + 8 L-Alanine + 14 L-Aspartate + 11 Glycine + 15 L-Asparagine + 6 L-Arginine + L-Tryptophan + 10 L-Phenylalanine + 18 L-Lysine + 7 L-Tyrosine + 9 L-Threonine + 2 L-Cysteine + 21 L-Leucine + 15 L-Valine + 6 L-Proline + 13 L-Isoleucine  (cytoplasm)

8424. PAS_chr1-3_0080_s_COPII_normal_ERGL1A_sec_Sec12p_Sar1p_Sec23p_Sec24p_Erv29p_Bet1p_Bos1p_complex Pre budding complex forming for soluble proteins
   H2O + GTP + PAS_chr1-3_0080 => Phosphate + H+ + GDP + PAS_chr1-3_0080_COP_coated  (endoplasmic reticulum)

8425. PAS_chr1-3_0080_s_COPII_normal_ERGL1A_sec_Sec12p_Sar1p_Shl23p_Lst1p_Erv29p_Bet1p_Bos1p_complex Pre budding complex forming for soluble proteins
   H2O + GTP + PAS_chr1-3_0080 => Phosphate + H+ + GDP + PAS_chr1-3_0080_COP_coated  (endoplasmic reticulum)

8426. PAS_chr1-3_0080 Mature
   PAS_chr1-3_0080 => PAS_chr1-3_0080_mature  (Golgi)

8427. PAS chr1-3 0080 mature transportFromGolgiToOthercompartment
   PAS_chr1-3_0080_mature => PAS_chr1-3_0080_folding  (Golgi)

8428. PAS_chr1-3_0091_degradation_misfolding_c
   PAS_chr1-3_0091_misfolding => PAS_chr1-3_0091_subunit  (cytoplasm)

8429. r_PAS_chr1-3_0091_subunit_degradation
   310 H2O + 310 ATP + PAS_chr1-3_0091_subunit => 310 H+ + 310 Phosphate + 9 L-Glutamine + 17 L-Glutamate + 310 ADP + 6 L-Methionine + 20 L-Serine + 13 L-Alanine + 12 L-Aspartate + 13 Glycine + 20 L-Asparagine + 14 L-Arginine + 2 L-Tryptophan + 14 L-Phenylalanine + 10 L-Lysine + 8 L-Tyrosine + 14 L-Threonine + 3 L-Cysteine + 21 L-Leucine + 5 L-Histidine + 13 L-Valine + 8 L-Proline + 18 L-Isoleucine  (cytoplasm)

8430. PAS chr1-3 0091 M8 GLNG Golgi N linked glycosylation I sec Och1p complex
   2 GDP-D-mannose + PAS_chr1-3_0091_M8 => 2 GDP + PAS_chr1-3_0091_M8_GNG_G1  (Golgi)

8431. PAS chr1-3 0091 M8 GLNG Golgi N linked glycosylation II sec MPOLI complex
   3.6 GDP-D-mannose + PAS_chr1-3_0091_M8_GNG_G1 => 3.6 GDP + PAS_chr1-3_0091_M8_GNG_G2  (Golgi)

8432. PAS chr1-3 0091 M8 GLNG Golgi N linked glycosylation III sec MPoLII complex
   12 GDP-D-mannose + PAS_chr1-3_0091_M8_GNG_G2 => 12 GDP + PAS_chr1-3_0091_M8_GNG_G3  (Golgi)

8433. PAS chr1-3 0091 M8 GLNG Golgi N linked glycosylation II sec Mnn2pA complex
   0.4 GDP-D-mannose + PAS_chr1-3_0091_M8_GNG_G3 => 0.4 GDP + PAS_chr1-3_0091_M8_GNG_G4  (Golgi)

8434. PAS_chr1-3_0091_M8_GNG_G4 Mature
   PAS_chr1-3_0091_M8_GNG_G4 => PAS_chr1-3_0091_M8_GNG_G4_mature  (Golgi)

8435. PAS chr1-3 0091 M8 GLNG Golgi N linked glycosylation II sec Mnn2pB complex
   0.4 GDP-D-mannose + PAS_chr1-3_0091_M8_GNG_G3 => 0.4 GDP + PAS_chr1-3_0091_M8_GNG_G4  (Golgi)

8436. PAS chr1-3 0091 M8 GLNG Golgi N linked glycosylation II sec Mnn2pC complex
   0.4 GDP-D-mannose + PAS_chr1-3_0091_M8_GNG_G3 => 0.4 GDP + PAS_chr1-3_0091_M8_GNG_G4  (Golgi)

8437. PAS_chr1-3_0091_M8_GNG_G4_mature_GLER3_final demand
   PAS_chr1-3_0091_mature => PAS_chr1-3_0091_folding  (endoplasmic reticulum)

8438. PAS_chr1-3_0161_degradation_misfolding_c
   PAS_chr1-3_0161_misfolding => PAS_chr1-3_0161_subunit  (cytoplasm)

8439. r_PAS_chr1-3_0161_subunit_degradation
   171 H2O + 171 ATP + PAS_chr1-3_0161_subunit => 171 H+ + 171 Phosphate + 5 L-Glutamine + 6 L-Glutamate + 171 ADP + 9 L-Methionine + 19 L-Serine + 4 L-Alanine + 8 L-Aspartate + 3 Glycine + 8 L-Asparagine + 8 L-Arginine + 5 L-Tryptophan + 8 L-Phenylalanine + 11 L-Lysine + 3 L-Tyrosine + 7 L-Threonine + 18 L-Leucine + 2 L-Histidine + 4 L-Valine + 2 L-Proline + 3 L-Isoleucine  (cytoplasm)

8440. PAS chr1-3 0161 GPI G6 M8 GLNG Golgi N linked glycosylation I sec Och1p complex
   GDP-D-mannose + PAS_chr1-3_0161_GPI_G6_M8 => GDP + PAS_chr1-3_0161_GPI_G6_M8_GNG_G1  (Golgi)

8441. PAS chr1-3 0161 GPI G6 M8 GLNG Golgi N linked glycosylation II sec MPOLI complex
   1.8 GDP-D-mannose + PAS_chr1-3_0161_GPI_G6_M8_GNG_G1 => 1.8 GDP + PAS_chr1-3_0161_GPI_G6_M8_GNG_G2  (Golgi)

8442. PAS chr1-3 0161 GPI G6 M8 GLNG Golgi N linked glycosylation III sec MPoLII complex
   6 GDP-D-mannose + PAS_chr1-3_0161_GPI_G6_M8_GNG_G2 => 6 GDP + PAS_chr1-3_0161_GPI_G6_M8_GNG_G3  (Golgi)

8443. PAS chr1-3 0161 GPI G6 M8 GLNG Golgi N linked glycosylation II sec Mnn2pA complex
   0.2 GDP-D-mannose + PAS_chr1-3_0161_GPI_G6_M8_GNG_G3 => 0.2 GDP + PAS_chr1-3_0161_GPI_G6_M8_GNG_G4  (Golgi)

8444. PAS_chr1-3_0161_GPI_G6_M8_GNG_G4 Mature
   PAS_chr1-3_0161_GPI_G6_M8_GNG_G4 => PAS_chr1-3_0161_GPI_G6_M8_GNG_G4_mature  (Golgi)

8445. PAS chr1-3 0161 GPI G6 M8 GLNG Golgi N linked glycosylation II sec Mnn2pB complex
   0.2 GDP-D-mannose + PAS_chr1-3_0161_GPI_G6_M8_GNG_G3 => 0.2 GDP + PAS_chr1-3_0161_GPI_G6_M8_GNG_G4  (Golgi)

8446. PAS chr1-3 0161 GPI G6 M8 GLNG Golgi N linked glycosylation II sec Mnn2pC complex
   0.2 GDP-D-mannose + PAS_chr1-3_0161_GPI_G6_M8_GNG_G3 => 0.2 GDP + PAS_chr1-3_0161_GPI_G6_M8_GNG_G4  (Golgi)

8447. PAS_chr1-3_0202_degradation_misfolding_c
   PAS_chr1-3_0202_misfolding => PAS_chr1-3_0202_subunit  (cytoplasm)

8448. r_PAS_chr1-3_0202_subunit_degradation
   594 H2O + 594 ATP + PAS_chr1-3_0202_subunit => 594 H+ + 594 Phosphate + 22 L-Glutamine + 17 L-Glutamate + 594 ADP + 16 L-Methionine + 34 L-Serine + 31 L-Alanine + 14 L-Aspartate + 41 Glycine + 10 L-Asparagine + 14 L-Arginine + 5 L-Tryptophan + 30 L-Phenylalanine + 22 L-Lysine + 17 L-Tyrosine + 31 L-Threonine + 3 L-Cysteine + 57 L-Leucine + 3 L-Histidine + 36 L-Valine + 21 L-Proline + 34 L-Isoleucine  (cytoplasm)

8449. PAS chr1-3 0202 OG M1 GLOG Golgi O linked manosylation I sec KTR complex
   2 GDP-D-mannose + PAS_chr1-3_0202_OG_M1 => 2 GDP + PAS_chr1-3_0202_OG_M1_GOG_G1  (Golgi)

8450. PAS_chr1-3_0202_OG_M1_GOG_G1 Mature
   PAS_chr1-3_0202_OG_M1_GOG_G1 => PAS_chr1-3_0202_OG_M1_GOG_G1_mature  (Golgi)

8451. PAS chr1-3 0209 GPI G6 ERAD sec Dsk2p Rad23p Uba1p complex
   PAS_chr1-3_0209_GPI_G6_misf_G6 => PAS_chr1-3_0209_misfolding  (cytoplasm)

8452. PAS_chr1-3_0209_degradation_misfolding_c
   PAS_chr1-3_0209_misfolding => PAS_chr1-3_0209_subunit  (cytoplasm)

8453. r_PAS_chr1-3_0209_subunit_degradation
   351 H2O + 351 ATP + PAS_chr1-3_0209_subunit => 351 H+ + 351 Phosphate + 28 L-Glutamine + 26 L-Glutamate + 351 ADP + 7 L-Methionine + 13 L-Serine + 16 L-Alanine + 18 L-Aspartate + 9 Glycine + 22 L-Asparagine + 9 L-Arginine + 2 L-Tryptophan + 13 L-Phenylalanine + 17 L-Lysine + 10 L-Tyrosine + 5 L-Threonine + L-Cysteine + 35 L-Leucine + L-Histidine + 12 L-Valine + 3 L-Proline + 24 L-Isoleucine  (cytoplasm)

8454. PAS_chr1-3_0209_GPI_G6 Mature
   PAS_chr1-3_0209_GPI_G6 => PAS_chr1-3_0209_GPI_G6_mature  (Golgi)

8455. PAS_chr1-3_0236_degradation_misfolding_c
   PAS_chr1-3_0236_misfolding => PAS_chr1-3_0236_subunit  (cytoplasm)

8456. r_PAS_chr1-3_0236_subunit_degradation
   218 H2O + 218 ATP + PAS_chr1-3_0236_subunit => 218 H+ + 218 Phosphate + 10 L-Glutamine + 7 L-Glutamate + 218 ADP + 5 L-Methionine + 9 L-Serine + 8 L-Alanine + 9 L-Aspartate + 5 Glycine + 2 L-Asparagine + 7 L-Arginine + 4 L-Tryptophan + 16 L-Phenylalanine + 10 L-Lysine + 10 L-Tyrosine + 4 L-Threonine + 3 L-Cysteine + 25 L-Leucine + 4 L-Histidine + 10 L-Valine + 9 L-Proline + 12 L-Isoleucine  (cytoplasm)

8457. PAS chr1-3 0236 M8 GLNG Golgi N linked glycosylation I sec Och1p complex
   GDP-D-mannose + PAS_chr1-3_0236_M8 => GDP + PAS_chr1-3_0236_M8_GNG_G1  (Golgi)

8458. PAS chr1-3 0236 M8 GLNG Golgi N linked glycosylation II sec MPOLI complex
   1.8 GDP-D-mannose + PAS_chr1-3_0236_M8_GNG_G1 => 1.8 GDP + PAS_chr1-3_0236_M8_GNG_G2  (Golgi)

8459. PAS chr1-3 0236 M8 GLNG Golgi N linked glycosylation III sec MPoLII complex
   6 GDP-D-mannose + PAS_chr1-3_0236_M8_GNG_G2 => 6 GDP + PAS_chr1-3_0236_M8_GNG_G3  (Golgi)

8460. PAS chr1-3 0236 M8 GLNG Golgi N linked glycosylation II sec Mnn2pA complex
   0.2 GDP-D-mannose + PAS_chr1-3_0236_M8_GNG_G3 => 0.2 GDP + PAS_chr1-3_0236_M8_GNG_G4  (Golgi)

8461. PAS_chr1-3_0236_M8_GNG_G4 Mature
   PAS_chr1-3_0236_M8_GNG_G4 => PAS_chr1-3_0236_M8_GNG_G4_mature  (Golgi)

8462. PAS chr1-3 0236 M8 GLNG Golgi N linked glycosylation II sec Mnn2pB complex
   0.2 GDP-D-mannose + PAS_chr1-3_0236_M8_GNG_G3 => 0.2 GDP + PAS_chr1-3_0236_M8_GNG_G4  (Golgi)

8463. PAS chr1-3 0236 M8 GLNG Golgi N linked glycosylation II sec Mnn2pC complex
   0.2 GDP-D-mannose + PAS_chr1-3_0236_M8_GNG_G3 => 0.2 GDP + PAS_chr1-3_0236_M8_GNG_G4  (Golgi)

8464. PAS_chr1-4_0037_degradation_misfolding_c
   PAS_chr1-4_0037_misfolding => PAS_chr1-4_0037_subunit  (cytoplasm)

8465. r_PAS_chr1-4_0037_subunit_degradation
   860 H2O + 860 ATP + PAS_chr1-4_0037_subunit => 860 H+ + 860 Phosphate + 20 L-Glutamine + 60 L-Glutamate + 860 ADP + 10 L-Methionine + 40 L-Serine + 39 L-Alanine + 43 L-Aspartate + 45 Glycine + 36 L-Asparagine + 21 L-Arginine + 4 L-Tryptophan + 33 L-Phenylalanine + 61 L-Lysine + 33 L-Tyrosine + 31 L-Threonine + 6 L-Cysteine + 59 L-Leucine + 12 L-Histidine + 30 L-Valine + 37 L-Proline + 43 L-Isoleucine  (cytoplasm)